Streptococcus_pyogenes_MGAS10270_SEED_model (yw595/SEED): Peptidoglycan biosynthesis
Organism: Streptococcus pyogenes MGAS10270
5 reactions and 3 genes.
The model file names no subsystems; reactions are grouped by the subsystem or pathway that their identifiers have in BiGG, VMH, KEGG or MetaCyc, so a group may be only a fragment of its pathway.

1. UDPMurAc(oyl-L-Ala-D-gamma-Glu-L-Lys-D-Ala-D-Ala):undecaprenyl-, EC 2.7.8.13
   Undecaprenylphosphate + UDPMurAc(oyl-L-Ala-D-gamma-Glu-L-Lys-D-Ala-D-Ala) <-> UMP + MurAc(oyl-L-Ala-D-gamma-Glu-L-Lys-D-Ala-D-Ala)-diphospho- undecaprenol  (cytosol)
   Genes: peg.1483

2. UDPMurAc(oyl-L-Ala-D-gamma-Glu-L-Lys-D-Ala-D-Ala):undecaprenyl-, EC 2.7.8.13
   Undecaprenylphosphate + UDP-N-acetylmuramoyl-L-alanyl-D-glutamyl-6-carboxy-L-lysyl-D-alanyl- D-alanine <-> UMP + Undecaprenyl-diphospho-N-acetylmuramoyl-L-alanyl-D-glutamyl-meso-2-6-diaminopimeloyl-D-alanyl-D-alanine  (cytosol)
   Genes: peg.1483

3. UDP-N-acetylglucosamine-N-acetylmuramyl-(pentapeptide)pyrophosphoryl-undecaprenol N-acetylglucosamine transferase, EC 2.4.1.227
   UDP-N-acetylglucosamine + Undecaprenyl-diphospho-N-acetylmuramoyl-L-alanyl-D-glutamyl-meso-2-6-diaminopimeloyl-D-alanyl-D-alanine <-> UDP + Undecaprenyl-diphospho-N-acetylmuramoyl--N-acetylglucosamine-L-ala-D-glu-meso-2-6-diaminopimeloyl-D-ala-D-ala  (cytosol)
   Genes: peg.1268

4. UDP-N-acetylglucosamine-N-acetylmuramyl-(pentapeptide)pyrophosphoryl-undecaprenol N-acetylglucosamine transferase, EC 2.4.1.227
   UDP-N-acetylglucosamine + MurAc(oyl-L-Ala-D-gamma-Glu-L-Lys-D-Ala-D-Ala)-diphospho- undecaprenol <-> UDP + Undecaprenyl-diphospho-N-acetylmuramoyl-(N-acetylglucosamine)-L-alanyl-gamma-D-glutamyl-L-lysyl-D-alanyl-D-alanine  (cytosol)
   Genes: peg.1268

5. Undecaprenyl-diphospho-N-acetylmuramoyl-(N-acetylglucosamine)-, EC 6.3.1.2
   ATP + NH3 + Undecaprenyl-diphospho-N-acetylmuramoyl-(N-acetylglucosamine)-L-alanyl-gamma-D-glutamyl-L-lysyl-D-alanyl-D-alanine -> ADP + Phosphate + H+ + Undecaprenyl-diphospho-N-acetylmuramoyl-(N-acetylglucosamine)-L-alanyl-D-isoglutaminyl-L-lysyl-D-alanyl-D-alanine  (cytosol)
   Genes: peg.1667